Organism: Mus musculus
Category: Metabolic
Propagated by homology from PW026069

Summary:
A triglyceride (TG, triacylglycerol, TAG, or triacylglyceride) is an ester derived from glycerol and three fatty acids. Triglycerides are the main constituents of body fat in humans and other animals, as well as vegetable fat. They are also present in the blood to enable the bidirectional transference of adipose fat and blood glucose from the liver, and are a major component of human skin oils. (Wikipedia) De novo biosynthesis of triglycerides is also known as the phosphatidic acid pathway, and it is mainly associated with the liver and adipose tissue. All membrane-localized enzymes are coloured dark green in the image. First, dihydroxyacetone phosphate (or glycerone phosphate) from glycolysis is used by the cytosolic enzyme glycerol-3-phosphate dehydrogenase [NAD(+)] to synthesize sn-glycerol 3-phosphate. Second, the mitochondrial outer membrane enzyme glycerol-3-phosphate acyltransferase esterifies an acyl-group to the sn-1 position of sn-glycerol 3-phosphate to form 1-acyl-sn-glycerol 3-phosphate (lysophosphatidic acid or LPA). The next three steps are localized to the endoplasmic reticulum membrane. The enzyme 1-acyl-sn-glycerol-3-phosphate acyltransferase converts LPA into phosphatidic acid (1,2-diacyl-sn-glycerol 3-phosphate) by esterifying an acyl-group to the sn-2 position of the glycerol backbone. Next, magnesium-dependent phosphatidate phosphatase catalyzes the conversion of phosphatidic acid into diacylglycerol. Last, the enzyme diacylglycerol O-acyltransferase synthesizes triacylglycerol from diacylglycerol and a fatty acyl-CoA.

Proteins:
Glycerol-3-phosphate dehydrogenase [NAD(+)], cytoplasmic (Gpd1, P13707); Glycerol-3-phosphate dehydrogenase [NAD(+)], cytoplasmic (Gpd1, Q5DTS5); Glycerol-3-phosphate acyltransferase; 1-acyl-sn-glycerol-3-phosphate acyltransferase

Genes in the diagram:
Gpam, Agpat1, Lpin1, Dgat1

Metabolites:
Coenzyme A; DG(22:2(13Z,16Z)/20:5(5Z,8Z,11Z,14Z,17Z)/0:0); Dihydroxyacetone phosphate; Docosadienoyl-CoA; Eicosapentaenoyl-CoA; Glycerol 3-phosphate; Hydrogen Ion; LysoPA(22:2(13Z,16Z)/0:0); NAD; NADH; Osbondoyl-CoA; PA(22:2(13Z,16Z)/20:5(5Z,8Z,11Z,14Z,17Z)); Phosphate; TG(22:2(13Z,16Z)/20:5(5Z,8Z,11Z,14Z,17Z)/22:5(4Z,7Z,10Z,13Z,16Z)); Water

Reactions among these elements:
1. Dihydroxyacetone phosphate + NADH => Glycerol 3-phosphate + NAD; enzyme: Glycerol-3-phosphate dehydrogenase [NAD(+)], cytoplasmic (Gpd1)
2. Docosadienoyl-CoA + Glycerol 3-phosphate => Coenzyme A + LysoPA(22:2(13Z,16Z)/0:0); enzyme: Glycerol-3-phosphate acyltransferase (Gpam)
3. LysoPA(22:2(13Z,16Z)/0:0) + Eicosapentaenoyl-CoA => Coenzyme A + PA(22:2(13Z,16Z)/20:5(5Z,8Z,11Z,14Z,17Z)); enzyme: 1-Acyl-sn-glycerol-3-phosphate acyltransferase
4. PA(22:2(13Z,16Z)/20:5(5Z,8Z,11Z,14Z,17Z)) + Water => DG(22:2(13Z,16Z)/20:5(5Z,8Z,11Z,14Z,17Z)/0:0) + Phosphate; enzyme: Phosphatidate phosphatase
5. DG(22:2(13Z,16Z)/20:5(5Z,8Z,11Z,14Z,17Z)/0:0) + Osbondoyl-CoA => TG(22:2(13Z,16Z)/20:5(5Z,8Z,11Z,14Z,17Z)/22:5(4Z,7Z,10Z,13Z,16Z)) + Coenzyme A; enzyme: Diacylglycerol O-acyltransferase

Pathway: De Novo Triacylglycerol Biosynthesis TG(22:2(13Z,16Z)/20:5(5Z,8Z,11Z,14Z,17Z)/22:5(4Z,7Z,10Z,13Z,16Z)) (PW139936)